2702.147 (emmamglass/Gardnerella_Pangenome): Streptomycin biosynthesis
Organism: Gardnerella vaginalis
3 reactions and 3 genes.
The model file names no subsystems; reactions are grouped by the subsystem or pathway that their identifiers have in BiGG, VMH, KEGG or MetaCyc, so a group may be only a fragment of its pathway.
Gene identifiers with a prefix, such as gvh:HMPREF9231_0053, appear to be sequence matches in KEGG and can belong to other species.

1. Hexokinase, EC 2.7.1.1, 2.7.1.2
   ATP + D-Glucose <=> ADP + H+ + D-glucose-6-phosphate  (cytosol)
   Genes: gvh:HMPREF9231_0053

2. 1D-myo-inositol-3-phosphate lyase (isomerizing), EC 5.5.1.4
   6-O-phosphonato-alpha-D-glucopyranose => Inositol 3-phosphate  (cytosol)
   Genes: gva:HMPREF0424_1276

3. Myo-Inositol-1(Or 4)-Monophosphatase, EC 3.1.3.25
   Inositol 3-phosphate + H2O => Phosphate + L-Inositol  (cytosol)
   Genes: gva:HMPREF0424_0896

Genes: gvh:HMPREF9231_0053, gva:HMPREF0424_0896, gva:HMPREF0424_1276